Phenylpropanoid biosynthesis in Firmicutes bacterium CAG:124 (metagenomic species pangenome msp_0205)
Subsystem of Gut microbiome atlas model msp_0205, a genome-scale metabolic model of Firmicutes bacterium CAG:124 (metagenomic species pangenome msp_0205). It holds 3 reactions.
The model file names no subsystems; reactions are grouped by the subsystem or pathway that their identifiers have in BiGG, VMH, KEGG or MetaCyc, so a group may be only a fragment of its pathway.

- H+ + 4-Coumarate → CO2 + 4-Vinylphenol in the cytosol. phenylacrylic acid decarboxylase (EC 4.1.1.-), no gene assigned.
- H+ + Caffeate → CO2 + 3,4-Dihydroxystyrene in the cytosol. rxn02415 (EC 4.1.1.-), no gene assigned.
- H2O + beta-D-Glucosyl-2-coumarinate → D-Glucose + 2-Coumarinate in the cytosol. beta-D-Glucosyl-2-coumarinate glucohydrolase (EC 3.2.1.21), no gene assigned.